Vitamin B6 metabolism in Streptococcus agalactiae GB00245
Subsystem of AGORA2 Streptococcus agalactiae GB00245, a genome-scale metabolic model of Streptococcus agalactiae GB00245, version 2.01. It holds 7 reactions and 7 genes.

1. Erythronate 4-phosphate (4per) dehydrogenase, EC 1.1.1.290
   4-Phospho-D-erythronate + NAD+ <-> H+ + NADH + 2-Oxo-3-hydroxy-4-phosphobutanoate  (cytosol)
   Genes: 1154911.3.1305_4.peg

2. O-Phospho-4-hydroxy-L-threonine:2-oxoglutarate aminotransferase, EC 2.6.1.52
   L-glutamate + 2-Oxo-3-hydroxy-4-phosphobutanoate <-> 2-Oxoglutarate + O-Phospho-4-hydroxy-L-threonine  (cytosol)
   Genes: 1154911.3.1303.peg

3. 4-Hydroxy-L-threonine synthase, EC 4.2.3.1
   H2O + O-Phospho-4-hydroxy-L-threonine -> 4-Hydroxy-L-threonine + phosphate  (cytosol)
   Genes: WP_001029130.1 or SAG0320_RS116140

4. Pyridoxine biosynthesis glutamine amidotransferase, EC 2.4.2.-
   Glyceraldehyde 3-phosphate + L-glutamine + D-ribulose 5-phosphate(2-) -> L-glutamate + 3 H2O + H+ + phosphate + Pyridoxal 5-phosphate  (cytosol)

5. Pyridoxamine Kinase, EC 2.7.1.35
   ATP + Pyridoxamine -> ADP + H+ + Pyridoxamine 5-phosphate  (cytosol)
   Genes: SAG0320_RS109905 or WP_001220331.1

6. Pyridoxal Kinase, EC 2.7.1.35
   ATP + Pyridoxal -> ADP + H+ + Pyridoxal 5-phosphate  (cytosol)
   Genes: 1154911.3.503_12.peg

7. Pyridoxine Kinase, EC 2.7.1.35
   ATP + Pyridoxine -> ADP + H+ + Pyridoxine 5-phosphate  (cytosol)
   Genes: WP_001220331.1 or SAG0320_RS109905

Genes: WP_001029130.1, SAG0320_RS116140, 1154911.3.1303.peg, 1154911.3.1305_4.peg, SAG0320_RS109905, WP_001220331.1, 1154911.3.503_12.peg